SRR9275346.asm1 (Gibbons-Lab/2021_microbiome_course_data): Oxidative Phosphorylation
Organism: an organism or community that the file does not name
14 reactions and 16 genes.
The model file names no subsystems; reactions are grouped by the subsystem or pathway that their identifiers have in BiGG, VMH, KEGG or MetaCyc, so a group may be only a fragment of its pathway.

reaction | equation | compartment | EC | gene rule | PMID
ATPS4rpp: ATP synthase (four protons for one ATP) (periplasm) | ADP [cytosol] + 4 H+ [periplasm] + Phosphate [cytosol] ⇌ ATP [cytosol] + H2O [cytosol] + 3 H+ [cytosol] | several | 3.6.3.14 | (k141_625_57 and k141_625_58) or (k141_625_57 and k141_625_59) or (k141_625_57 and k141_625_58 and k141_625_59) | -
CA2abc: Calcium transport via ABC system | ATP [cytosol] + Calcium [extracellular space] + H2O [cytosol] → ADP [cytosol] + Calcium [cytosol] + H+ [cytosol] + Phosphate [cytosol] | several | 3.6.3.8 | k141_661_13 | -
NADH5: NADH dehydrogenase (ubiquinone-8 ) | H+ + NADH + Ubiquinone-8 → NAD+ + Ubiquinol-8 | cytosol | - | k141_512_18 | -
NADPHQR2: NADPH Quinone Reductase (Ubiquinone-8) | H+ + NADPH + Ubiquinone-8 → NADP+ + Ubiquinol-8 | cytosol | - | k141_512_18 | -
NADPHQR3: NADPH Quinone Reductase (Menaquinone-8) | H+ + Menaquinone 8 + NADPH → Menaquinol 8 + NADP+ | cytosol | - | k141_456_62 | -
NADTRHD: NAD transhydrogenase | NAD+ + NADPH → NADH + NADP+ | cytosol | 1.6.1.1, 1.6.1.2, 1.6.1.3 | k141_456_89 or (k141_456_87 and k141_456_89) or (k141_456_87 and k141_456_88 and k141_456_89) | -
POX: Pyruvate oxidase | H2O + Pyruvate + Ubiquinone-8 → Acetate + CO2 + Ubiquinol-8 | cytosol | - | k141_358_1 | -
PPK: Polyphosphate kinase | ATP + Phosphate → ADP + Diphosphate | cytosol | - | k141_512_79 or k141_848_154 | -
PPK2: Polyphosphate kinase | ATP + Diphosphate → ADP + Inorganic triphosphate | cytosol | - | k141_512_79 or k141_848_154 | -
SUCD4: Succinate dehyrdogenase | FADH2 + Ubiquinone-8 → FAD + Ubiquinol-8 | cytosol | - | k141_512_69 and k141_512_70 | -
SUCDi: Succinate dehydrogenase (irreversible) | Ubiquinone-8 + Succinate → Fumarate + Ubiquinol-8 | cytosol | - | k141_512_69 or (k141_512_69 and k141_512_70) | -
TETDHpp3: Tetrathionate Dehydrogenase ubiquinone 8  periplasm | Ubiquinol-8 [cytosol] + Tetrathionate [periplasm] → 2 H+ [periplasm] + Ubiquinone-8 [cytosol] + 2 Thiosulfate [periplasm] | several | - | - | -
THD2pp: NAD(P) transhydrogenase (periplasm) | 2 H+ [periplasm] + NADH [cytosol] + NADP+ [cytosol] → 2 H+ [cytosol] + NAD+ [cytosol] + NADPH [cytosol] | several | 1.6.1.1 | k141_456_87 and k141_456_89 | -
TRDR: Thioredoxin reductase (NADPH) | H+ + NADPH + Oxidized thioredoxin → NADP+ + Reduced thioredoxin | cytosol | 1.6.4.5, 1.8.1.9 | k141_246_27 or k141_848_13 or (k141_246_27 and k141_848_13) | -

Genes: k141_625_57, k141_625_58, k141_625_59, k141_661_13, k141_512_18, k141_456_62, k141_456_89, k141_456_87, k141_456_88, k141_358_1, k141_512_79, k141_848_154, k141_512_69, k141_512_70, k141_246_27, k141_848_13